One subsystem of EMBL GEMs Colwellia psychrerythraea GAB14E, a genome-scale metabolic model of Colwellia psychrerythraea GAB14E: 7 reactions and 10 genes.
The model file names no subsystems; reactions are grouped by the subsystem or pathway that their identifiers have in BiGG, VMH, KEGG or MetaCyc, so a group may be only a fragment of its pathway.

- Allantoin + H2O => Allantoate + H+ in the cytosol. Allantoinase (EC 3.5.2.5), encoded by WP_033081529.1 or WP_033083222.1 or WP_081967728.1.
- Ubiquinol-8 [cytosol] + Nitrate [periplasm] => Ubiquinone-8 [cytosol] + H2O [periplasm] + Nitrite [periplasm]. Nitrate reductase (Ubiquinol-8), encoded by WP_033083475.1 and WP_033083476.1 and WP_033083477.1.
- Menaquinol 8 [cytosol] + Nitrate [periplasm] => Menaquinone 8 [cytosol] + H2O [periplasm] + Nitrite [periplasm]. Nitrate reductase (Menaquinol-8) (periplasm) (EC 1.7.99.4), encoded by WP_033083475.1 and WP_033083476.1 and WP_033083477.1.
- NADH + 2 Nitric oxide + 2 O2 => H+ + NAD+ + 2 Nitrate in the cytosol. Nitric oxide dioxygenase (EC 1.14.12.17), encoded by WP_033081751.1.
- 2 H+ + Nitrate + 2 Reduced ferredoxin => H2O + Nitrite + 2 Oxidized ferredoxin in the cytosol. Ferredoxin-nitrate reductase (EC 1.7.7.2), encoded by WP_033083317.1.
- NADPH + 2 Nitric oxide + 2 O2 => H+ + NADP+ + 2 Nitrate in the cytosol. Nitric oxide dioxygenase (EC 1.14.12.17), encoded by WP_033081751.1.
- 2 H+ + H2O + (-)-Ureidoglycolate => CO2 + Glyoxylate + 2 Ammonium in the cytosol. Ureidoglycolate hydrolase (EC 3.5.3.19), encoded by WP_033083226.1 or WP_033083239.1.

Subsystem: Nitrogen metabolism